One subsystem of Gut microbiome atlas model msp_0265, a genome-scale metabolic model of Faecalibacterium prausnitzii 7 (metagenomic species pangenome msp_0265): 3 reactions.
The model file names no subsystems; reactions are grouped by the subsystem or pathway that their identifiers have in BiGG, VMH, KEGG or MetaCyc, so a group may be only a fragment of its pathway.

1. L-Alanine racemase, EC 5.1.1.1
   L-Alanine ⇌ D-Alanine  (cytosol)

2. D-AlanineD-Alanine ligase (ADP-forming), EC 6.3.2.4
   ATP + 2 D-Alanine → ADP + Phosphate + H+ + Ala-Ala  (cytosol)

3. D-Alanine:poly(ribitol phosphate) ligase (AMP-forming), EC 6.1.1.13
   ATP + D-Alanine + (Ribitol phosphate)n ⇌ PPi + AMP + O-D-Alanyl-poly(ribitol phosphate)  (cytosol)

Subsystem: D-Alanine metabolism